One subsystem of GCA_000828055.2 (dienerlab/2026_strain_course), a genome-scale metabolic model of an organism or community that the file does not name: 59 reactions and 8 genes.

1. 6-Carboxyhexanoyl-CoA:L-alanine C-carboxyhexanoyltransferase (decarboxylating), EC 2.3.1.47
   H+ + L-Alanine + Pimeloyl-CoA => CO2 + CoA + 8-Amino-7-oxononanoate  (cytosol)
   Genes: CP010523_2_148 or CP010523_2_3579

2. Dodecanoyl-[acyl-carrier protein]:malonyl-CoA C-acyltransferase(decarboxylating, oxoacyl- and enoyl-reducing), EC 2.3.1.85, 2.3.1.86
   H+ + NADH + (2E)-Dodecenoyl-[acp] => NAD + Dodecanoyl-ACP  (cytosol)
   Genes: CP010523_2_1863 or CP010523_2_2992 or CP010523_2_3248

3. (3R)-3-Hydroxybutanoyl-[acyl-carrier-protein] hydro-lyase, EC 4.2.1.59
   (R)-3-Hydroxybutanoyl-[acyl-carrier protein] => H2O + But-2-enoyl-[acyl-carrier protein]  (cytosol)
   Genes: CP010523_2_3399 or CP010523_2_4180

4. Butyryl-[acyl-carrier protein]:malonyl-CoA C-acyltransferase(decarboxylating, oxoacyl- and enoyl-reducing), EC 2.3.1.85, 2.3.1.86
   H+ + NADH + But-2-enoyl-[acyl-carrier protein] => NAD + Butyryl-ACP  (cytosol)
   Genes: CP010523_2_1863 or CP010523_2_2992 or CP010523_2_3248

5. 3-hydroxyacyl-[acyl-carrier-protein] dehydratase (n-C4:0), EC 4.2.1.59
   (R)-3-Hydroxyacyl-[acyl-carrier protein] <=> H2O + But-2-enoyl-[acyl-carrier protein]  (cytosol)
   Genes: CP010523_2_3399 or CP010523_2_4180

6. (3R)-3-Hydroxybutanoyl-[acyl-carrier-protein] hydro-lyase, EC 2.3.1.85, 2.3.1.86
   D-3-Hydroxyhexanoyl-[acp] <=> H2O + (2E)-Hexenoyl-[acp]  (cytosol)
   Genes: CP010523_2_1863 or CP010523_2_3248 or CP010523_2_3399 or CP010523_2_4180

7. Hexanoyl-[acyl-carrier protein]:malonyl-CoA C-acyltransferase(decarboxylating, oxoacyl- and enoyl-reducing), EC 2.3.1.85, 2.3.1.86
   H+ + NADH + (2E)-Hexenoyl-[acp] => NAD + Hexanoyl-ACP  (cytosol)
   Genes: CP010523_2_1863 or CP010523_2_2992 or CP010523_2_3248

8. (3R)-3-Hydroxypalmitoyl-[acyl-carrier-protein] hydro-lyase, EC 2.3.1.85, 2.3.1.86
   R-3-hydroxypalmitoyl-acyl-carrierprotein- <=> H2O + (2E)-Hexadecenoyl-[acp]  (cytosol)
   Genes: CP010523_2_1863 or CP010523_2_3248 or CP010523_2_3399 or CP010523_2_4180

9. Hexadecanoyl-[acyl-carrier protein]:malonyl-CoA C-acyltransferase(decarboxylating, oxoacyl- and enoyl-reducing), EC 2.3.1.85, 2.3.1.86
   H+ + NADH + (2E)-Hexadecenoyl-[acp] => NAD + hexadecanoyl-acp  (cytosol)
   Genes: CP010523_2_1863 or CP010523_2_2992 or CP010523_2_3248

10. trans hexadecenoyl-[acp] reductase, EC 1.3.1.9
   H+ + NADH + (2E)-Hexadecenoyl-[acp] => NAD + Palmitoyl-ACP  (cytosol)
   Genes: CP010523_2_2992

11. (3R)-3-Hydroxybutanoyl-[acyl-carrier-protein] hydro-lyase, EC 2.3.1.85, 2.3.1.86
   (R)-3-Hydroxyoctanoyl-[acyl-carrier protein] => H2O + (2E)-Octenoyl-[acp]  (cytosol)
   Genes: CP010523_2_1863 or CP010523_2_3248 or CP010523_2_3399 or CP010523_2_4180

12. Octanoyl-[acyl-carrier protein]:malonyl-CoA C-acyltransferase(decarboxylating, oxoacyl- and enoyl-reducing), EC 2.3.1.85, 2.3.1.86
   H+ + NADH + (2E)-Octenoyl-[acp] => NAD + Octanoyl-ACP  (cytosol)
   Genes: CP010523_2_1863 or CP010523_2_2992 or CP010523_2_3248

13. (3R)-3-Hydroxypalmitoyl-[acyl-carrier-protein] hydro-lyase, EC 2.3.1.85, 2.3.1.86
   HMA <=> H2O + (2E)-Tetradecenoyl-[acp]  (cytosol)
   Genes: CP010523_2_1863 or CP010523_2_3248 or CP010523_2_3399 or CP010523_2_4180

14. Tetradecanoyl-[acyl-carrier protein]:malonyl-CoA C-acyltransferase(decarboxylating, oxoacyl- and enoyl-reducing), EC 2.3.1.85, 2.3.1.86
   H+ + NADH + (2E)-Tetradecenoyl-[acp] => NAD + Myristoyl-ACP  (cytosol)
   Genes: CP010523_2_1863 or CP010523_2_2992 or CP010523_2_3248

15. (3R)-3-Hydroxypalmitoyl-[acyl-carrier-protein]:NADP+ oxidoreductase, EC 2.3.1.85, 2.3.1.86
   NADP + R-3-hydroxypalmitoyl-acyl-carrierprotein- <=> H+ + NADPH + 3-oxohexadecanoyl-acp  (cytosol)
   Genes: CP010523_2_1863 or CP010523_2_3248 or CP010523_2_3285

16. (3R)-3-Hydroxyhexanoyl-[acyl-carrier-protein]:NADP+ oxidoreductase, EC 2.3.1.85, 2.3.1.86
   NADP + D-3-Hydroxyhexanoyl-[acp] <=> H+ + NADPH + 3-Oxohexanoyl-[acp]  (cytosol)
   Genes: CP010523_2_1863 or CP010523_2_3248 or CP010523_2_3285

17. (3R)-3-Hydroxydecanoyl-[acyl-carrier-protein]:NADP+ oxidoreductase, EC 2.3.1.85, 2.3.1.86
   H+ + NADPH + 3-oxodecanoyl-acp => NADP + (R)-3-Hydroxydecanoyl-[acyl-carrier protein]  (cytosol)
   Genes: CP010523_2_1863 or CP010523_2_3248 or CP010523_2_3285

18. (3R)-3-Hydroxybutanoyl-[acyl-carrier-protein] hydro-lyase, EC 2.3.1.85, 2.3.1.86
   (R)-3-Hydroxydecanoyl-[acyl-carrier protein] <=> H2O + (2E)-Decenoyl-[acp]  (cytosol)
   Genes: CP010523_2_1863 or CP010523_2_3248 or CP010523_2_3399 or CP010523_2_4180

19. Decanoyl-[acyl-carrier protein]:malonyl-CoA C-acyltransferase(decarboxylating, oxoacyl- and enoyl-reducing), EC 2.3.1.85, 2.3.1.86
   H+ + NADH + (2E)-Decenoyl-[acp] => NAD + Decanoyl-ACP  (cytosol)
   Genes: CP010523_2_1863 or CP010523_2_2992 or CP010523_2_3248

20. (3R)-3-Hydroxybutanoyl-[acyl-carrier protein]:NADP+ oxidoreductase, EC 2.3.1.85, 2.3.1.86
   NADP + (R)-3-Hydroxybutanoyl-[acyl-carrier protein] <=> H+ + NADPH + Acetoacetyl-ACP  (cytosol)
   Genes: CP010523_2_1863 or CP010523_2_3248 or CP010523_2_3285

21. (3R)-3-Hydroxydodecanoyl-[acyl-carrier-protein]:NADP+ oxidoreductase, EC 2.3.1.85, 2.3.1.86
   NADP + D-3-Hydroxydodecanoyl-[acp] <=> H+ + NADPH + 3-oxododecanoyl-acp  (cytosol)
   Genes: CP010523_2_1863 or CP010523_2_3248 or CP010523_2_3285

22. (3R)-3-Hydroxyoctanoyl-[acyl-carrier-protein]:NADP+ oxidoreductase, EC 2.3.1.85, 2.3.1.86
   NADP + (R)-3-Hydroxyoctanoyl-[acyl-carrier protein] <=> H+ + NADPH + 3-oxooctanoyl-acp  (cytosol)
   Genes: CP010523_2_1863 or CP010523_2_3248 or CP010523_2_3285

23. (3R)-3-Hydroxytetradecanoyl-[acyl-carrier-protein]:NADP+ oxidoreductase, EC 2.3.1.85, 2.3.1.86
   NADP + HMA <=> H+ + NADPH + 3-oxotetradecanoyl-acp  (cytosol)
   Genes: CP010523_2_1863 or CP010523_2_3248 or CP010523_2_3285

24. 4-methyl-3-oxo-hexanoyl-ACP:NADP+ oxidoreductase, EC 1.1.1.100
   H+ + NADPH + 4-methyl-3-oxo-hexanoyl-ACP <=> NADP + 4-methyl-3-hydroxy-hexanoyl-ACP  (cytosol)
   Genes: CP010523_2_3285

25. 6-methyl-3-oxo-octanoyl-ACP:NADP+ oxidoreductase, EC 1.1.1.100
   H+ + NADPH + 6-methyl-3-oxo-octanoyl-ACP <=> NADP + 6-methyl-3-hydroxy-octanoyl-ACP  (cytosol)
   Genes: CP010523_2_3285

26. 8-methyl-3-oxo-decanoyl-ACP:NADP+ oxidoreductase, EC 1.1.1.100
   H+ + NADPH + 8-methyl-3-oxo-decanoyl-ACP <=> NADP + 8-methyl-3-hydroxy-decanoyl-ACP  (cytosol)
   Genes: CP010523_2_3285

27. 10-methyl-3-oxo-dodecanoyl-ACP:NADP+ oxidoreductase, EC 1.1.1.100
   H+ + NADPH + 10-methyl-3-oxo-dodecanoyl-ACP <=> NADP + 10-methyl-3-hydroxy-dodecanoyl-ACP  (cytosol)
   Genes: CP010523_2_3285

28. 12-methyl-3-oxo-tetra-decanoyl-ACP:NADP+ oxidoreductase, EC 1.1.1.100
   H+ + NADPH + 12-methyl-3-oxo-tetra-decanoyl-ACP <=> NADP + 12-methyl-3-hydroxy-tetra-decanoyl-ACP  (cytosol)
   Genes: CP010523_2_3285

29. 14-methyl-3-oxo-hexa-decanoyl-ACP:NADP+ oxidoreductase, EC 1.1.1.100
   H+ + NADPH + 14-methyl-3-oxo-hexa-decanoyl-ACP <=> NADP + 14-methyl-3-hydroxy-hexa-decanoyl-ACP  (cytosol)
   Genes: CP010523_2_3285

30. 5-methyl-3-oxo-hexanoyl-ACP:NADP+ oxidoreductase, EC 1.1.1.100
   H+ + NADPH + 5-methyl-3-oxo-hexanoyl-ACP <=> NADP + 5-methyl-3-hydroxy-hexanoyl-ACP  (cytosol)
   Genes: CP010523_2_3285

31. 7-methyl-3-oxo-octanoyl-ACP:NADP+ oxidoreductase, EC 1.1.1.100
   H+ + NADPH + 7-methyl-3-oxo-octanoyl-ACP <=> NADP + 7-methyl-3-hydroxy-octanoyl-ACP  (cytosol)
   Genes: CP010523_2_3285

32. 9-methyl-3-oxo-decanoyl-ACP:NADP+ oxidoreductase, EC 1.1.1.100
   H+ + NADPH + 9-methyl-3-oxo-decanoyl-ACP <=> NADP + 9-methyl-3-hydroxy-decanoyl-ACP  (cytosol)
   Genes: CP010523_2_3285

33. 11-methyl-3-oxo-dodecanoyl-ACP:NADP+ oxidoreductase, EC 1.1.1.100
   H+ + NADPH + 11-methyl-3-oxo-dodecanoyl-ACP <=> NADP + 11-methyl-3-hydroxy-dodecanoyl-ACP  (cytosol)
   Genes: CP010523_2_3285

34. 13-methyl-3-oxo-tetra-decanoyl-ACP:NADP+ oxidoreductase, EC 1.1.1.100
   H+ + NADPH + 13-methyl-3-oxo-tetra-decanoyl-ACP <=> NADP + 13-methyl-3-hydroxy-tetra-decanoyl-ACP  (cytosol)
   Genes: CP010523_2_3285

35. 15-methyl-3-oxo-hexa-decanoyl-ACP:NADP+ oxidoreductase, EC 1.1.1.100
   H+ + NADPH + 15-methyl-3-oxo-hexa-decanoyl-ACP <=> NADP + 15-methyl-3-hydroxy-hexa-decanoyl-ACP  (cytosol)
   Genes: CP010523_2_3285

36. 4-methyl-3-oxo-pentanoyl-ACP:NADP+ oxidoreductase, EC 1.1.1.100
   H+ + NADPH + 4-methyl-3-oxo-pentanoyl-ACP <=> NADP + 4-methyl-3-hydroxy-pentanoyl-ACP  (cytosol)
   Genes: CP010523_2_3285

37. 6-methyl-3-oxo-heptanoyl-ACP:NADP+ oxidoreductase, EC 1.1.1.100
   H+ + NADPH + 6-methyl-3-oxo-heptanoyl-ACP <=> NADP + 6-methyl-3-hydroxy-heptanoyl-ACP  (cytosol)
   Genes: CP010523_2_3285

38. 8-methyl-3-oxo-nonanoyl-ACP:NADP+ oxidoreductase, EC 1.1.1.100
   H+ + NADPH + 8-methyl-3-oxo-nonanoyl-ACP <=> NADP + 8-methyl-3-hydroxy-nonanoyl-ACP  (cytosol)
   Genes: CP010523_2_3285

39. 10-methyl-3-oxo-undecanoyl-ACP:NADP+ oxidoreductase, EC 1.1.1.100
   H+ + NADPH + 10-methyl-3-oxo-undecanoyl-ACP <=> NADP + 10-methyl-3-hydroxy-undecanoyl-ACP  (cytosol)
   Genes: CP010523_2_3285

40. 12-methyl-3-oxo-tridecanoyl-ACP:NADP+ oxidoreductase, EC 1.1.1.100
   H+ + NADPH + 12-methyl-3-oxo-tridecanoyl-ACP <=> NADP + 12-methyl-3-hydroxy-tridecanoyl-ACP  (cytosol)
   Genes: CP010523_2_3285

41. 14-methyl-3-oxo-pentadecanoyl-ACP:NADP+ oxidoreductase, EC 1.1.1.100
   H+ + NADPH + 14-methyl-3-oxo-pentadecanoyl-ACP <=> NADP + 14-methyl-3-hydroxy-pentadecanoyl-ACP  (cytosol)
   Genes: CP010523_2_3285

42. 3-Hydroxyoctodecanoyl-ACP:NADP+ oxidoreductase, EC 1.1.1.100
   H+ + NADPH + 3-Oxooctodecanoyl-ACP <=> NADP + 3-Hydroxyoctodecanoyl-ACP  (cytosol)
   Genes: CP010523_2_3285

43. acyl-[acyl-carrier-protein]:NAD+ oxidoreductase, EC 1.3.1.9
   H+ + NADH + trans-2,3-Dehydroacyl-[acyl-carrier protein] => NAD + Acyl-[acyl-carrier protein]  (cytosol)
   Genes: CP010523_2_2992

44. (3R)-3-Hydroxypalmitoyl-[acyl-carrier protein] hydro-lyase, EC 4.2.1.59
   R-3-hydroxypalmitoyl-acyl-carrierprotein- <=> H2O + 2-Hexadecenoyl-[acyl-carrier protein]  (cytosol)
   Genes: CP010523_2_3399 or CP010523_2_4180

45. rxn07579, EC 1.3.1.9
   H+ + NADH + (2E)-Octadecenoyl-[acp] => NAD + Stearoyl-[acyl-carrier protein]  (cytosol)
   Genes: CP010523_2_2992

46. 3-oxoacyl-[acyl-carrier-protein] reductase (n-C12:1), EC 1.1.1.100
   H+ + NADPH + 3-oxo-cis-dodec-5-enoyl-[acyl-carrier protein] <=> NADP + (R)-3-hydroxy-cis-dodec-5-enoyl-[acyl-carrier protein]  (cytosol)
   Genes: CP010523_2_3285

47. 3-hydroxyacyl-[acyl-carrier-protein] dehydratase (n-C12:1), EC 4.2.1.59
   (R)-3-hydroxy-cis-dodec-5-enoyl-[acyl-carrier protein] => H2O + trans-3-cis-5-dodecenoyl-[acyl-carrier protein]  (cytosol)
   Genes: CP010523_2_3399 or CP010523_2_4180

48. enoyl-[acyl-carrier-protein] reductase (NADH) (n-C12:1), EC 1.3.1.9
   H+ + NADH + trans-3-cis-5-dodecenoyl-[acyl-carrier protein] <=> NAD + cis-dodec-5-enoyl-[acyl-carrier protein]  (cytosol)
   Genes: CP010523_2_2992

49. 3-oxoacyl-[acyl-carrier-protein] reductase (n-C14:1), EC 1.1.1.100
   H+ + NADPH + 3-oxo-cis-myristol-7-eoyl-[acyl-carrier protein] <=> NADP + (R)-3-hydroxy-cis-myristol-7-eoyl-[acyl-carrier protein]  (cytosol)
   Genes: CP010523_2_3285

50. 3-hydroxyacyl-[acyl-carrier-protein] dehydratase (n-C14:1), EC 4.2.1.59
   (R)-3-hydroxy-cis-myristol-7-eoyl-[acyl-carrier protein] => H2O + trans-3-cis-7-myristoleoyl-[acyl-carrier protein]  (cytosol)
   Genes: CP010523_2_3399 or CP010523_2_4180

51. enoyl-[acyl-carrier-protein] reductase (NADH) (n-C14:1), EC 1.3.1.9
   H+ + NADH + trans-3-cis-7-myristoleoyl-[acyl-carrier protein] <=> NAD + Tetradecenoyl-ACP  (cytosol)
   Genes: CP010523_2_2992

52. 3-oxoacyl-[acyl-carrier-protein] reductase (n-C16:1), EC 1.1.1.100
   H+ + NADPH + 3-oxo-cis-palm-9-eoyl-[acyl-carrier protein] <=> NADP + (R)-3-hydroxy-cis-palm-9-eoyl-[acyl-carrier protein]  (cytosol)
   Genes: CP010523_2_3285

53. 3-hydroxyacyl-[acyl-carrier-protein] dehydratase (n-C16:1), EC 4.2.1.59
   (R)-3-hydroxy-cis-palm-9-eoyl-[acyl-carrier protein] => H2O + trans-3-cis-9-palmitoleoyl-[acyl-carrier protein]  (cytosol)
   Genes: CP010523_2_3399 or CP010523_2_4180

54. enoyl-[acyl-carrier-protein] reductase (NADH) (n-C16:1), EC 1.3.1.9
   H+ + NADH + trans-3-cis-9-palmitoleoyl-[acyl-carrier protein] <=> NAD + Hexadecenoyl-ACP  (cytosol)
   Genes: CP010523_2_2992

55. 3-oxoacyl-[acyl-carrier-protein] reductase (n-C18:0), EC 1.1.1.100
   H+ + NADPH + 3-Oxooctadecanoyl-[acyl-carrier protein] <=> NADP + R-3-Hydroxyoctadecanoyl-acyl-carrierprotein-  (cytosol)
   Genes: CP010523_2_3285

56. 3-hydroxyacyl-[acyl-carrier-protein] dehydratase (n-C18:0), EC 4.2.1.59
   R-3-Hydroxyoctadecanoyl-acyl-carrierprotein- => H2O + trans-octadec-2-enoyl-[acyl-carrier protein]  (cytosol)
   Genes: CP010523_2_3399 or CP010523_2_4180

57. 3-oxoacyl-[acyl-carrier-protein] reductase (n-C18:1), EC 1.1.1.100
   H+ + NADPH + 3-oxo-cis-vacc-11-enoyl-[acyl-carrier protein] <=> NADP + (R)-3-hydroxy-cis-vacc-11-enoyl-[acyl-carrier protein]  (cytosol)
   Genes: CP010523_2_3285

58. 3-hydroxyacyl-[acyl-carrier-protein] dehydratase (n-C18:1), EC 4.2.1.59
   (R)-3-hydroxy-cis-vacc-11-enoyl-[acyl-carrier protein] => H2O + trans-3-cis-11-vacceoyl-[acyl-carrier protein]  (cytosol)
   Genes: CP010523_2_3399 or CP010523_2_4180

59. enoyl-[acyl-carrier-protein] reductase (NADH) (n-C18:1), EC 1.3.1.9
   H+ + NADH + trans-3-cis-11-vacceoyl-[acyl-carrier protein] <=> NAD + Octadecenoyl-ACP  (cytosol)
   Genes: CP010523_2_2992

Genes: CP010523_2_148, CP010523_2_3579, CP010523_2_1863, CP010523_2_2992, CP010523_2_3248, CP010523_2_3399, CP010523_2_4180, CP010523_2_3285

Subsystem: 8-amino-7-oxononanoate biosynthesis IV